One subsystem of 359787.11 (emmamglass/PATHGENN), a genome-scale metabolic model of Staphylococcus aureus subsp. aureus JH1: 13 reactions and 10 genes.
The model file names no subsystems; reactions are grouped by the subsystem or pathway that their identifiers have in BiGG, VMH, KEGG or MetaCyc, so a group may be only a fragment of its pathway.
Gene identifiers with a prefix, such as sau:SA1367, appear to be sequence matches in KEGG and can belong to other species.

1. RXN-6321, EC 2.1.2.10
   5-Formyltetrahydrofolate + H+ => 5-10-Methenyltetrahydrofolate + H2O  (cytosol)
   Genes: sau:SA1367

2. N2-Formyl-N1-(5-phospho-D-ribosyl)glycinamide formyltransferase, EC 2.1.2.2
   N-Formyl-GAR + 2 H+ + Tetrahydrofolate <=> GAR + H2O + 5-10-Methenyltetrahydrofolate  (cytosol)
   Genes: sau:SA0924

3. Methenyltetrahydrofolate Cyclohydrolase, EC 3.5.4.9
   H+ + 10-Formyltetrahydrofolate <=> H2O + 5-10-Methenyltetrahydrofolate  (cytosol)
   Genes: sau:SA0915

4. Methylenetetrahydrofolate Dehydrogenase (Nadp+), EC 1.5.1.5
   NADPH + 5-10-Methenyltetrahydrofolate <=> NADP + 5-10-Methylenetetrahydrofolate  (cytosol)
   Genes: sau:SA0915

5. 5-Formyltetrahydrofolate Cyclo-Ligase, EC 6.3.3.2
   ATP + 5-Formyltetrahydrofolate => ADP + Phosphate + 5-10-Methenyltetrahydrofolate  (cytosol)
   Genes: sah:SaurJH1_1642 or rum:CK1_06990

6. 10-Formyltetrahydrofolate:L-methionyl-tRNA N-formyltransferase, EC 2.1.2.9
   10-Formyltetrahydrofolate + L-Methionyl-tRNA <=> N-Formylmethionyl-tRNA + H+ + Tetrahydrofolate  (cytosol)
   Genes: sau:SA1059 or esi:Exig_1926 or eat:EAT1b_2867

7. 5,6,7,8-Tetrahydrofolate:Nadp+ Oxidoreductase, EC 1.5.1.3
   Folate + 2 NADPH + 2 H+ <=> 2 NADP + Tetrahydrofolate  (cytosol)
   Genes: sau:SA1259

8. 5,6,7,8-tetrahydrofolate:NADP+ oxidoreductase, EC 1.5.1.3
   NADP + Tetrahydrofolate <=> NADPH + H+ + Dihydrofolate  (cytosol)
   Genes: sau:SA1259

9. Dihydrofolate:NAD+ oxidoreductase, EC 1.5.1.3
   Dihydrofolate + NAD <=> NADH + H+ + Folate  (cytosol)
   Genes: sau:SA1259

10. 5,6,7,8-Tetrahydrofolate:NAD+ oxidoreductase, EC 1.5.1.3
   2 NAD + Tetrahydrofolate <=> 2 NADH + 2 H+ + Folate  (cytosol)
   Genes: sau:SA1259

11. Dihydrofolate:NADP+ oxidoreductase, EC 1.5.1.3
   NADP + Dihydrofolate <=> NADPH + H+ + Folate  (cytosol)
   Genes: sau:SA1259

12. 5,6,7,8-Tetrahydrofolate:NAD+ oxidoreductase, EC 1.5.1.3
   NADH + H+ + Dihydrofolate <=> NAD + Tetrahydrofolate  (cytosol)
   Genes: sau:SA1259

13. Formate--Tetrahydrofolate Ligase, EC 6.3.4.3
   ATP + Formate + Tetrahydrofolate <=> ADP + Phosphate + 10-Formyltetrahydrofolate  (cytosol)
   Genes: sau:SA1553

Subsystem: One carbon pool by folate